GCA_003086375-draft (mjrimon/Sulfolobus-panGEM): gamma-linolenate biosynthesis II (animals)
Organism: an organism or community that the file does not name
33 reactions and 1 gene.

1. Butanoate:CoA ligase (AMP-forming), EC 6.2.1.2, 6.2.1.3
   ATP + CoA + Butyrate -> H+ + AMP + PPi + Butyryl-CoA  (cytosol)
   Genes: PVU70604.1

2. Palmitate:CoA ligase (AMP-forming), EC 6.2.1.2, 6.2.1.3
   ATP + CoA + Palmitate -> H+ + AMP + PPi + Palmitoyl-CoA  (cytosol)
   Genes: PVU70604.1

3. FACOAL140(ISO), EC 6.2.1.2, 6.2.1.3
   ATP + CoA + fa1 -> AMP + PPi + fa1coa  (cytosol)
   Genes: PVU70604.1

4. FACOAL150(anteiso), EC 6.2.1.2, 6.2.1.3
   ATP + CoA + fa4 -> AMP + PPi + fa4coa  (cytosol)
   Genes: PVU70604.1

5. FACOAL150(ISO), EC 6.2.1.2, 6.2.1.3
   ATP + CoA + fa3 -> AMP + PPi + fa3coa  (cytosol)
   Genes: PVU70604.1

6. FACOAL160(ISO), EC 6.2.1.2, 6.2.1.3
   ATP + CoA + fa6 -> AMP + PPi + fa6coa  (cytosol)
   Genes: PVU70604.1

7. FACOAL170(anteiso), EC 6.2.1.2, 6.2.1.3
   ATP + CoA + fa12 -> AMP + PPi + fa12coa  (cytosol)
   Genes: PVU70604.1

8. FACOAL170(ISO), EC 6.2.1.2, 6.2.1.3
   ATP + CoA + fa11 -> AMP + PPi + fa11coa  (cytosol)
   Genes: PVU70604.1

9. acyl-coenzyme A ligase, EC 6.2.1.2, 6.2.1.3
   ATP + CoA + Myristic acid -> H+ + AMP + PPi + Myristoyl-CoA  (cytosol)
   Genes: PVU70604.1

10. fatty-acid-CoA ligase (decanoate transport via vectoral Co-A coupling), EC 6.2.1.2, 6.2.1.3
   ATP [cytosol] + CoA [cytosol] + H+ [extracellular space] + Decanoate [extracellular space] -> 2 H+ [cytosol] + AMP [cytosol] + PPi [cytosol] + Decanoyl-CoA [cytosol]
   Genes: PVU70604.1

11. fatty-acid-CoA ligase (dodecanoate transport via vectoral Co-A coupling), EC 6.2.1.2, 6.2.1.3
   ATP [cytosol] + CoA [cytosol] + H+ [extracellular space] + ddca [extracellular space] -> 2 H+ [cytosol] + AMP [cytosol] + PPi [cytosol] + Lauroyl-CoA [cytosol]
   Genes: PVU70604.1

12. fatty-acid-CoA ligase (tetradecanoate transport via vectoral Co-A coupling), EC 6.2.1.2, 6.2.1.3
   ATP [cytosol] + CoA [cytosol] + H+ [extracellular space] + Myristic acid [extracellular space] -> 2 H+ [cytosol] + AMP [cytosol] + PPi [cytosol] + Myristoyl-CoA [cytosol]
   Genes: PVU70604.1

13. fatty-acid-CoA ligase (tetradecenoate transport via vectoral Co-A coupling), EC 6.2.1.2, 6.2.1.3
   ATP [cytosol] + CoA [cytosol] + H+ [extracellular space] + tetradecenoate [extracellular space] -> H+ [cytosol] + AMP [cytosol] + PPi [cytosol] + Tetradecenoyl-CoA [cytosol]
   Genes: PVU70604.1

14. fatty-acid-CoA ligase (hexadecanoate transport via vectoral Co-A coupling), EC 6.2.1.2, 6.2.1.3
   ATP [cytosol] + CoA [cytosol] + H+ [extracellular space] + Palmitate [extracellular space] -> 2 H+ [cytosol] + AMP [cytosol] + PPi [cytosol] + Palmitoyl-CoA [cytosol]
   Genes: PVU70604.1

15. fatty-acid-CoA ligase (hexadecenoate transport via vectoral Co-A coupling), EC 6.2.1.2, 6.2.1.3
   ATP [cytosol] + CoA [cytosol] + H+ [extracellular space] + hexadecenoate [extracellular space] -> H+ [cytosol] + AMP [cytosol] + PPi [cytosol] + Hexadecenoyl-CoA [cytosol]
   Genes: PVU70604.1

16. fatty-acid-CoA ligase (octadecanoate transport via vectoral Co-A coupling), EC 6.2.1.2, 6.2.1.3
   ATP [cytosol] + CoA [cytosol] + H+ [extracellular space] + ocdca [extracellular space] -> 2 H+ [cytosol] + AMP [cytosol] + PPi [cytosol] + strcoa [cytosol]
   Genes: PVU70604.1

17. fatty-acid-CoA ligase (octadecenoate transport via vectoral Co-A coupling), EC 6.2.1.2, 6.2.1.3
   ATP [cytosol] + CoA [cytosol] + H+ [extracellular space] + octadecenoate [extracellular space] -> H+ [cytosol] + AMP [cytosol] + PPi [cytosol] + Octadecenoyl-CoA [cytosol]
   Genes: PVU70604.1

18. fatty-acid-CoA ligase (hexanoate transport via vectoral Co-A coupling), EC 6.2.1.2, 6.2.1.3
   ATP [cytosol] + CoA [cytosol] + H+ [extracellular space] + Hexanoate [extracellular space] -> 2 H+ [cytosol] + AMP [cytosol] + PPi [cytosol] + Hexanoyl-CoA [cytosol]
   Genes: PVU70604.1

19. fatty-acid-CoA ligase (octanoate transport via vectoral Co-A coupling), EC 6.2.1.2, 6.2.1.3
   ATP [cytosol] + CoA [cytosol] + H+ [extracellular space] + octanoate [extracellular space] -> 2 H+ [cytosol] + AMP [cytosol] + PPi [cytosol] + Octanoyl-CoA [cytosol]
   Genes: PVU70604.1

20. octanoyl-CoA ligase, EC 6.2.1.2, 6.2.1.3
   ATP + CoA + octanoate -> H+ + AMP + PPi + Octanoyl-CoA  (cytosol)
   Genes: PVU70604.1

21. fatty-acid--CoA ligase (octadecynoate), EC 6.2.1.2, 6.2.1.3
   ATP + CoA + octadecynoate -> AMP + PPi + Octadecynoyl-CoA  (cytosol)
   Genes: PVU70604.1

22. acyl-coenzyme A ligase, EC 6.2.1.2, 6.2.1.3
   ATP + CoA + ocdca -> H+ + AMP + PPi + strcoa  (cytosol)
   Genes: PVU70604.1

23. acyl-coenzyme A ligase, EC 6.2.1.2, 6.2.1.3
   ATP + CoA + ddca -> H+ + AMP + PPi + Lauroyl-CoA  (cytosol)
   Genes: PVU70604.1

24. fatty-acid--CoA ligase (decanoate), peroxisomal, EC 6.2.1.2, 6.2.1.3
   ATP + CoA + Decanoate -> H+ + AMP + PPi + Decanoyl-CoA  (cytosol)
   Genes: PVU70604.1

25. fatty-acid--CoA ligase (Iso-C16:1), EC 6.2.1.2, 6.2.1.3
   ATP + CoA + Fatty acid (Iso-C16:1) <-> H+ + AMP + PPi + Iso-C16:1 CoA  (cytosol)
   Genes: PVU70604.1

26. fatty-acid--CoA ligase (anteiso-C17:1), EC 6.2.1.2, 6.2.1.3
   ATP + CoA + Fatty acid (Anteiso-C17:1) <-> H+ + AMP + PPi + Anteiso-C17:1 CoA  (cytosol)
   Genes: PVU70604.1

27. fatty-acid--CoA ligase (Iso-C17:1), EC 6.2.1.2, 6.2.1.3
   ATP + CoA + Fatty acid (Iso-C17:1) <-> H+ + AMP + PPi + Iso-C17:1 CoA  (cytosol)
   Genes: PVU70604.1

28. fatty-acid--CoA ligase (Iso-C14:0), EC 6.2.1.2, 6.2.1.3
   ATP + CoA + fa1 -> AMP + PPi + Iso-C14:0 CoA  (cytosol)
   Genes: PVU70604.1

29. fatty-acid--CoA ligase (anteiso-C15:0), EC 6.2.1.2, 6.2.1.3
   ATP + CoA + fa4 -> AMP + PPi + Anteiso-C15:0 CoA  (cytosol)
   Genes: PVU70604.1

30. fatty-acid--CoA ligase (Iso-C15:0), EC 6.2.1.2, 6.2.1.3
   ATP + CoA + fa3 -> AMP + PPi + Iso-C15:0 CoA  (cytosol)
   Genes: PVU70604.1

31. fatty-acid--CoA ligase (Iso-C16:0), EC 6.2.1.2, 6.2.1.3
   ATP + CoA + fa6 -> AMP + PPi + Iso-C16:0 CoA  (cytosol)
   Genes: PVU70604.1

32. fatty-acid--CoA ligase (Iso-C17:0), EC 6.2.1.2, 6.2.1.3
   ATP + CoA + fa11 -> AMP + PPi + Iso-C17:0 CoA  (cytosol)
   Genes: PVU70604.1

33. acyl coa transferase (c18:1(c9)), EC 6.2.1.2, 6.2.1.3
   ATP + CoA + Oleate -> H+ + AMP + PPi + cis-octadec-9-enoyl-coa  (cytosol)
   Genes: PVU70604.1